One subsystem of AGORA2 Moraxella catarrhalis 46P47B1, a genome-scale metabolic model of Moraxella catarrhalis 46P47B1, version 2.01: 13 reactions and 15 genes.
Reactions are grouped by the subsystem they have in other AGORA2 strains.

1. Lysine biosynthesis AAA pathway 2/AcetylCoA to Lysine
   N2-Acetyl-L-aminoadipyl-delta-phosphate + NADPH → N2-Acetyl-L-aminoadipate semialdehyde + NADP+ + phosphate  (cytoplasm)
   Genes: asd or E9M_RS08325

2. N2-(D-1-carboxylethyl)-L-lysine:NADP+ oxidoreductase (L-lysine-forming)
   H2O + Lysopine + NADP+ ⇌ H+ + L-lysine + NADPH + Pyruvate  (cytoplasm)
   Genes: WP_003657029.1 or E9M_RS01200

3. Lysine 2,3-aminomutase (EC 5.4.3.2)
   L-lysine ⇌ (3S)-3,6-Diaminohexanoate  (cytoplasm)
   Genes: E9M_RS02700

4. Lysine racemase
   L-lysine ⇌ D-lysine  (cytoplasm)
   Genes: E9M_RS03240

5. 4-hydroxy-tetrahydrodipicolinate synthase
   L-Aspartate 4-semialdehyde + Pyruvate ⇌ 4-hydroxy-tetrahydrodipicolinate + H2O + H+  (cytoplasm)
   Genes: 857578.3.1093.peg

6. 4-hydroxy-tetrahydrodipicolinate reductase
   4-hydroxy-tetrahydrodipicolinate + H+ + NADH ⇌ H2O + NAD+ + 2,3,4,5-Tetrahydrodipicolinate  (cytoplasm)
   Genes: 857578.3.1506.peg

7. tetrahydrodipicolinate succinylase, EC 2.3.1.117
   H2O + Succinyl-CoA + 2,3,4,5-Tetrahydrodipicolinate → CoA + N-Succinyl-2-L-amino-6-oxoheptanedioate  (cytoplasm)
   Genes: 857578.3.1010.peg

8. N-acetyl-L,L-diaminopimelate deacetylase, EC 3.5.1.47
   H2O + N6-Acetyl-LL-2,6-diaminoheptanedioate ⇌ LL-2,6-Diaminoheptanedioate + Acetate  (cytoplasm)
   Genes: 857578.3.935_17.peg

9. diaminopimelate decarboxylase, EC 4.1.1.20
   meso-2,6-Diaminoheptanedioate + H+ → CO2 + L-lysine  (cytoplasm)
   Genes: lysA or E9M_RS04305

10. HMR 6975, EC 2.1.1.43
   S-Adenosyl-L-methionine + Peptidyl-L-lysine → Protein N6-Methyl-L-Lysine + S-Adenosyl-L-homocysteine  (cytoplasm)
   Genes: E9M_RS06110

11. S-Adenosyl-L-Methionine:Cytochrome-C-L-Lysine N6-Methyltransferase, EC 2.1.1.43
   Protein N6-Methyl-L-Lysine + S-Adenosyl-L-methionine → Protein N6,N6-dimethyl-L-lysine + S-Adenosyl-L-homocysteine  (cytoplasm)
   Genes: E9M_RS06110

12. N6-(L-1,3-Dicarboxypropyl)-L-lysine:NAD+ oxidoreductase
   H2O + NAD+ + L-saccharopinate(1-) ⇌ L-allysine + L-glutamate + H+ + NADH  (cytoplasm)
   Genes: WP_003659738.1

13. succinyl-diaminopimelate desuccinylase, EC 3.5.1.18
   H2O + N-Succinyl-LL-2,6-diaminoheptanedioate → LL-2,6-Diaminoheptanedioate + Succinate  (cytoplasm)
   Genes: 857578.3.417.peg

Subsystem: Lysine metabolism